A KEGG organism pathway
Organism: Rhodococcus sp. WB9 (Prokaryotes > Bacteria > Actinomycetota > Rhodococcus) (part 5 of 10)
Derived from the reference map by orthology, which does not show that the pathway is active here.

Reaction sequence 69
(4) 2-Oxepin-2(3H)-ylideneacetyl-CoA <=> 3-Oxo-5,6-dehydrosuberyl-CoA semialdehyde. 2-Oxepin-2(3H)-ylideneacetyl-CoA + H2O <=> 3-Oxo-5,6-dehydrosuberyl-CoA semialdehyde (R09836, EC 3.3.2.12). Catalysed by oxepin-CoA hydrolase / 3-oxo-5,6-dehydrosuberyl-CoA semialdehyde dehydrogenase: paaZ (FND50_31950).
(5) 3-Oxo-5,6-dehydrosuberyl-CoA semialdehyde <=> 3-Oxo-5,6-dehydrosuberyl-CoA. 3-Oxo-5,6-dehydrosuberyl-CoA semialdehyde + NADP+ + H2O <=> 3-Oxo-5,6-dehydrosuberyl-CoA + NADPH + H+ (R09820, EC 1.2.1.91). Catalysed by oxepin-CoA hydrolase / 3-oxo-5,6-dehydrosuberyl-CoA semialdehyde dehydrogenase: paaZ.
(6) 3-Oxo-5,6-dehydrosuberyl-CoA <=> 5-Carboxy-2-pentenoyl-CoA. 3-Oxo-5,6-dehydrosuberyl-CoA + CoA <=> 5-Carboxy-2-pentenoyl-CoA + Acetyl-CoA (R09839, EC 2.3.1.223). Catalysed by 2-(1,2-epoxy-1,2-dihydrophenyl)acetyl-CoA isomerase: FND50_15100, FND50_31930, FND50_34385.
(7) 5-Carboxy-2-pentenoyl-CoA <=> (3S)-3-Hydroxyadipyl-CoA. 5-Carboxy-2-pentenoyl-CoA + H2O <=> (3S)-3-Hydroxyadipyl-CoA (R06942, EC 4.2.1.17). Catalysed by enoyl-CoA hydratase: FND50_02705, FND50_14805, FND50_16985, FND50_26025; 3-hydroxyacyl-CoA dehydrogenase / enoyl-CoA hydratase / 3-hydroxybutyryl-CoA epimerase: FND50_03255, FND50_21130.
(8) (3S)-3-Hydroxyadipyl-CoA <=> 3-Oxoadipyl-CoA. (3S)-3-Hydroxyadipyl-CoA + NAD+ <=> 3-Oxoadipyl-CoA + NADH + H+ (R06941, EC 1.1.1.157, 1.1.1.35). Catalysed by 3-hydroxybutyryl-CoA dehydrogenase: FND50_08260, FND50_28800, FND50_29225, FND50_31935; 3-hydroxyacyl-CoA dehydrogenase / enoyl-CoA hydratase / 3-hydroxybutyryl-CoA epimerase: FND50_03255, FND50_21130.
(9) 3-Oxoadipyl-CoA <=> Succinyl-CoA. Succinyl-CoA + Acetyl-CoA <=> CoA + 3-Oxoadipyl-CoA (R00829, EC 2.3.1.16). Catalysed by acetyl-CoA acyltransferase: FND50_02010, FND50_05130, FND50_05495, FND50_06240, FND50_08065, FND50_10045, FND50_11390, FND50_16495, FND50_20600, FND50_29665, FND50_32355, FND50_34410, FND50_34865.

Reaction sequence 70 (genes listed for only part of it)
(1) GTP <=> 2,5-Diamino-6-(5-phospho-D-ribosylamino)pyrimidin-4(3H)-one. GTP + 4 H2O <=> Formate + 2,5-Diamino-6-(5-phospho-D-ribosylamino)pyrimidin-4(3H)-one + 2 Orthophosphate (R00425, EC 3.5.4.25). Catalysed by 3,4-dihydroxy 2-butanone 4-phosphate synthase / GTP cyclohydrolase II: FND50_17950, FND50_21035, FND50_32350.
(2) 2,5-Diamino-6-(5-phospho-D-ribosylamino)pyrimidin-4(3H)-one <=> 5-Amino-6-(5'-phosphoribosylamino)uracil. 2,5-Diamino-6-(5-phospho-D-ribosylamino)pyrimidin-4(3H)-one + H2O <=> 5-Amino-6-(5'-phosphoribosylamino)uracil + Ammonia (R03459, EC 3.5.4.26). Catalysed by diaminohydroxyphosphoribosylaminopyrimidine deaminase / 5-amino-6-(5-phosphoribosylamino)uracil reductase: ribD (FND50_17940).
(3) 5-Amino-6-(5'-phosphoribosylamino)uracil <=> 5-Amino-6-(5'-phospho-D-ribitylamino)uracil. 5-Amino-6-(5'-phospho-D-ribitylamino)uracil + NADP+ <=> 5-Amino-6-(5'-phosphoribosylamino)uracil + NADPH + H+ (R03458, EC 1.1.1.193). Catalysed by diaminohydroxyphosphoribosylaminopyrimidine deaminase / 5-amino-6-(5-phosphoribosylamino)uracil reductase: ribD.
(4) 5-Amino-6-(5'-phospho-D-ribitylamino)uracil <=> 5-Amino-6-(1-D-ribitylamino)uracil. Reaction R07280. No gene is listed for this step.
(5) New starting compound: D-Ribulose 5-phosphate <=> L-3,4-Dihydroxybutan-2-one 4-phosphate. D-Ribulose 5-phosphate <=> L-3,4-Dihydroxybutan-2-one 4-phosphate + Formate (R07281, EC 4.1.99.12). Catalysed by 3,4-dihydroxy 2-butanone 4-phosphate synthase / GTP cyclohydrolase II: FND50_17950, FND50_21035, FND50_32350.
(6) 5-Amino-6-(1-D-ribitylamino)uracil + L-3,4-Dihydroxybutan-2-one 4-phosphate <=> 6,7-Dimethyl-8-(D-ribityl)lumazine. 5-Amino-6-(1-D-ribitylamino)uracil + L-3,4-Dihydroxybutan-2-one 4-phosphate <=> 6,7-Dimethyl-8-(D-ribityl)lumazine + 2 H2O + Orthophosphate (R04457, EC 2.5.1.78). Catalysed by 6,7-dimethyl-8-ribityllumazine synthase: FND50_17955, FND50_26465.
(7) 6,7-Dimethyl-8-(D-ribityl)lumazine <=> Riboflavin. 2 6,7-Dimethyl-8-(D-ribityl)lumazine <=> Riboflavin + 5-Amino-6-(1-D-ribitylamino)uracil (R00066, EC 2.5.1.9). Catalysed by riboflavin synthase: FND50_17945.
(8) Riboflavin <=> FMN. ATP + Riboflavin <=> ADP + FMN (R00549, EC 2.7.1.26). Catalysed by riboflavin kinase / FMN adenylyltransferase: FND50_15755.
(9) FMN <=> FAD. ATP + FMN <=> Diphosphate + FAD (R00161, EC 2.7.7.2). Catalysed by riboflavin kinase / FMN adenylyltransferase: FND50_15755.

Reaction sequence 71 (genes listed for only part of it)
(1) L-Leucine <=> 4-Methyl-2-oxopentanoate. L-Leucine + 2-Oxoglutarate <=> 4-Methyl-2-oxopentanoate + L-Glutamate (R01090, EC 2.6.1.42). Catalysed by branched-chain amino acid aminotransferase: FND50_04460, FND50_23710, FND50_32475.
(2) 4-Methyl-2-oxopentanoate + Enzyme N6-(lipoyl)lysine => [Dihydrolipoyllysine-residue (2-methylpropanoyl)transferase] S-(3-methylbutanoyl)dihydrolipoyllysine. 4-Methyl-2-oxopentanoate + Thiamin diphosphate <=> 3-Methyl-1-hydroxybutyl-ThPP + CO2 (R07601, EC 1.2.4.4). Catalysed by 2-oxoisovalerate dehydrogenase E1 component subunit alpha: pdhA (FND50_26210), pdhA (FND50_34035), pdhA (FND50_35175); 2-oxoisovalerate dehydrogenase E1 component subunit beta: FND50_26215, FND50_34030, FND50_35170; 2-oxoisovalerate dehydrogenase E1 component: FND50_20285, FND50_33960. Then: 3-Methyl-1-hydroxybutyl-ThPP + Enzyme N6-(lipoyl)lysine <=> [Dihydrolipoyllysine-residue (2-methylpropanoyl)transferase] S-(3-methylbutanoyl)dihydrolipoyllysine + Thiamin diphosphate (R07602, EC 1.2.4.4). Catalysed by 2-oxoisovalerate dehydrogenase E1 component subunit alpha: pdhA; 2-oxoisovalerate dehydrogenase E1 component subunit beta: FND50_26215, FND50_34030, FND50_35170; 2-oxoisovalerate dehydrogenase E1 component: FND50_20285, FND50_33960.
(3) [Dihydrolipoyllysine-residue (2-methylpropanoyl)transferase] S-(3-methylbutanoyl)dihydrolipoyllysine <=> 3-Methylbutanoyl-CoA + Enzyme N6-(dihydrolipoyl)lysine. 3-Methylbutanoyl-CoA + Enzyme N6-(dihydrolipoyl)lysine <=> CoA + [Dihydrolipoyllysine-residue (2-methylpropanoyl)transferase] S-(3-methylbutanoyl)dihydrolipoyllysine (R04097, EC 2.3.1.168). Catalysed by 2-oxoisovalerate dehydrogenase E2 component (dihydrolipoyl transacylase): FND50_26220, FND50_34025, FND50_35165.
(4) Enzyme N6-(dihydrolipoyl)lysine <=> Enzyme N6-(lipoyl)lysine. Reaction R07618 (lpdA), as in step 6 of reaction sequence 3.
(5) From the product of step 3: 3-Methylbutanoyl-CoA <=> 3-Methylcrotonyl-CoA. 3-Methylbutanoyl-CoA + FAD <=> 3-Methylcrotonyl-CoA + FADH2 (R04095, EC 1.3.8.7). Catalysed by acyl-CoA dehydrogenase: FND50_01325, FND50_02080, FND50_05485, FND50_05620, FND50_06600, FND50_11080, FND50_11810, FND50_14535, FND50_15610, FND50_20190, FND50_25840, FND50_27535, FND50_27825, FND50_29875, FND50_29900, FND50_32445, FND50_33390, FND50_33565, FND50_33570, FND50_34400.
(6) 3-Methylcrotonyl-CoA <=> 3-Methylglutaconyl-CoA. ATP + 3-Methylcrotonyl-CoA + HCO3- <=> ADP + Orthophosphate + 3-Methylglutaconyl-CoA (R04138, EC 6.4.1.4). Catalysed by 3-methylcrotonyl-CoA carboxylase alpha subunit: FND50_12980; 3-methylcrotonyl-CoA carboxylase beta subunit: FND50_12975.
(7) 3-Methylglutaconyl-CoA <=> (S)-3-Hydroxy-3-methylglutaryl-CoA. Reaction R02085. No gene is listed for this step.
(8) (S)-3-Hydroxy-3-methylglutaryl-CoA <=> Acetoacetate. (S)-3-Hydroxy-3-methylglutaryl-CoA <=> Acetyl-CoA + Acetoacetate (R01360, EC 4.1.3.4). Catalysed by hydroxymethylglutaryl-CoA lyase: FND50_05505, FND50_07360, FND50_08130, FND50_20180.

Reaction sequence 72 (genes listed for only part of it)
(1) Chorismate <=> Isochorismate (R01717, EC 5.4.4.2). Catalysed by isochorismate synthase: FND50_06795, FND50_08705.
(2) Isochorismate <=> 2-Succinyl-5-enolpyruvyl-6-hydroxy-3-cyclohexene-1-carboxylate. Isochorismate + 2-Oxoglutarate <=> 2-Succinyl-5-enolpyruvyl-6-hydroxy-3-cyclohexene-1-carboxylate + CO2 (R08165, EC 2.2.1.9). Catalysed by 2-succinyl-5-enolpyruvyl-6-hydroxy-3-cyclohexene-1-carboxylate synthase: FND50_28145.
(3) 2-Succinyl-5-enolpyruvyl-6-hydroxy-3-cyclohexene-1-carboxylate <=> (1R,6R)-6-Hydroxy-2-succinylcyclohexa-2,4-diene-1-carboxylate. Reaction R08166. No gene is listed for this step.
(4) (1R,6R)-6-Hydroxy-2-succinylcyclohexa-2,4-diene-1-carboxylate <=> 2-Succinylbenzoate. 2-Succinylbenzoate + H2O <=> (1R,6R)-6-Hydroxy-2-succinylcyclohexa-2,4-diene-1-carboxylate (R04031, EC 4.2.1.113). Catalysed by o-succinylbenzoate synthase: FND50_28165.
(5) 2-Succinylbenzoate <=> 2-Succinylbenzoyl-CoA. ATP + 2-Succinylbenzoate + CoA <=> AMP + Diphosphate + 2-Succinylbenzoyl-CoA (R04030, EC 6.2.1.26). Catalysed by o-succinylbenzoate---CoA ligase: FND50_28215.
(6) 2-Succinylbenzoyl-CoA <=> 1,4-Dihydroxy-2-naphthoyl-CoA. 2-Succinylbenzoyl-CoA <=> 1,4-Dihydroxy-2-naphthoyl-CoA + H2O (R07263, EC 4.1.3.36). Catalysed by naphthoate synthase: menB (FND50_05515), FND50_05570, FND50_28175, FND50_31470.
(7) 1,4-Dihydroxy-2-naphthoyl-CoA <=> 1,4-Dihydroxy-2-naphthoate. 1,4-Dihydroxy-2-naphthoyl-CoA + H2O <=> 1,4-Dihydroxy-2-naphthoate + CoA (R07262, EC 3.1.2.28). Catalysed by 1,4-dihydroxy-2-naphthoyl-CoA hydrolase: FND50_18470.
(8) 1,4-Dihydroxy-2-naphthoate + all-trans-Polyprenyl diphosphate <=> Demethylmenaquinol. all-trans-Polyprenyl diphosphate + 1,4-Dihydroxy-2-naphthoate <=> Demethylmenaquinol + Diphosphate + CO2 (R10757, EC 2.5.1.74). Catalysed by 1,4-dihydroxy-2-naphthoate polyprenyltransferase: FND50_28325.
(9) Demethylmenaquinol <=> Menaquinol. Demethylmenaquinol + S-Adenosyl-L-methionine <=> Menaquinol + S-Adenosyl-L-homocysteine (R09736, EC 2.1.1.163). Catalysed by demethylmenaquinone methyltransferase / 2-methoxy-6-polyprenyl-1,4-benzoquinol methylase: FND50_28125.

Reaction sequence 73 (genes listed for only part of it)
(1) D-Glyceraldehyde 3-phosphate + Pyruvate <=> 1-Deoxy-D-xylulose 5-phosphate. Pyruvate + D-Glyceraldehyde 3-phosphate <=> 1-Deoxy-D-xylulose 5-phosphate + CO2 (R05636, EC 2.2.1.7). Catalysed by 1-deoxy-D-xylulose-5-phosphate synthase: dxs (FND50_16445).
(2) 1-Deoxy-D-xylulose 5-phosphate <=> 2-C-Methyl-D-erythritol 4-phosphate. 2-C-Methyl-D-erythritol 4-phosphate + NADP+ <=> 1-Deoxy-D-xylulose 5-phosphate + NADPH + H+ (R05688, EC 1.1.1.267). Catalysed by 1-deoxy-D-xylulose-5-phosphate reductoisomerase: FND50_15390.
(3) 2-C-Methyl-D-erythritol 4-phosphate <=> 4-(Cytidine 5'-diphospho)-2-C-methyl-D-erythritol. 2-C-Methyl-D-erythritol 4-phosphate + CTP <=> 4-(Cytidine 5'-diphospho)-2-C-methyl-D-erythritol + Diphosphate (R05633, EC 2.7.7.60). Catalysed by 2-C-methyl-D-erythritol 4-phosphate cytidylyltransferase: FND50_04550.
(4) 4-(Cytidine 5'-diphospho)-2-C-methyl-D-erythritol <=> 2-Phospho-4-(cytidine 5'-diphospho)-2-C-methyl-D-erythritol. 4-(Cytidine 5'-diphospho)-2-C-methyl-D-erythritol + ATP <=> 2-Phospho-4-(cytidine 5'-diphospho)-2-C-methyl-D-erythritol + ADP (R05634, EC 2.7.1.148). Catalysed by 4-diphosphocytidyl-2-C-methyl-D-erythritol kinase: FND50_10770.
(5) 2-Phospho-4-(cytidine 5'-diphospho)-2-C-methyl-D-erythritol <=> 2-C-Methyl-D-erythritol 2,4-cyclodiphosphate. 2-Phospho-4-(cytidine 5'-diphospho)-2-C-methyl-D-erythritol <=> 2-C-Methyl-D-erythritol 2,4-cyclodiphosphate + CMP (R05637, EC 4.6.1.12). Catalysed by 2-C-methyl-D-erythritol 2,4-cyclodiphosphate synthase: FND50_04555.
(6) 2-C-Methyl-D-erythritol 2,4-cyclodiphosphate <=> 1-Hydroxy-2-methyl-2-butenyl 4-diphosphate. 2-C-Methyl-D-erythritol 2,4-cyclodiphosphate + 2 Reduced ferredoxin <=> 1-Hydroxy-2-methyl-2-butenyl 4-diphosphate + H2O + 2 Oxidized ferredoxin (R08689, EC 1.17.7.1). Catalysed by (E)-4-hydroxy-3-methylbut-2-enyl-diphosphate synthase: ispG (FND50_15400). Alternatively: 1-Hydroxy-2-methyl-2-butenyl 4-diphosphate + H2O + Oxidized flavodoxin <=> 2-C-Methyl-D-erythritol 2,4-cyclodiphosphate + Reduced flavodoxin (R10859, EC 1.17.7.3). Catalysed by (E)-4-hydroxy-3-methylbut-2-enyl-diphosphate synthase: ispG.
(7) 1-Hydroxy-2-methyl-2-butenyl 4-diphosphate <=> Isopentenyl diphosphate. 1-Hydroxy-2-methyl-2-butenyl 4-diphosphate + 2 Reduced ferredoxin + 2 H+ <=> Isopentenyl diphosphate + 2 Oxidized ferredoxin + H2O (R05884, EC 1.17.7.4). Catalysed by 4-hydroxy-3-methylbut-2-en-1-yl diphosphate reductase: FND50_11670.
(8) Isopentenyl diphosphate <=> Dimethylallyl diphosphate. Reaction R01123. No gene is listed for this step.

Reaction sequence 74 (genes listed for only part of it)
(1) L-Lysine <=> 5-Aminopentanamide. L-Lysine + Oxygen <=> 5-Aminopentanamide + CO2 + H2O (R00449, EC 1.13.12.2). Catalysed by lysine 2-monooxygenase: FND50_00015.
(2) 5-Aminopentanamide <=> 5-Aminopentanoate. 5-Aminopentanamide + H2O <=> 5-Aminopentanoate + Ammonia (R02273, EC 3.5.1.30). Catalysed by 5-aminopentanamidase: FND50_00010.
(3) 5-Aminopentanoate <=> 5-Oxopentanoate. 5-Aminopentanoate + 2-Oxoglutarate <=> 5-Oxopentanoate + L-Glutamate (R02274, EC 2.6.1.48). Catalysed by 4-aminobutyrate aminotransferase / (S)-3-amino-2-methylpropionate transaminase / 5-aminovalerate transaminase: gabT.
(4) 5-Oxopentanoate <=> Glutarate. 5-Oxopentanoate + NAD+ + H2O <=> Glutarate + NADH + H+ (R02401, EC 1.2.1.20). Catalysed by succinate-semialdehyde dehydrogenase / glutarate-semialdehyde dehydrogenase: FND50_01975, FND50_04930, FND50_10170, FND50_10315, FND50_20860, FND50_28130.
(5) Glutarate + 2-Oxoglutarate <=> (S)-2-Hydroxyglutarate + Succinate. Reaction R12216. No gene is listed for this step.
(6) (S)-2-Hydroxyglutarate <=> 2-Oxoglutarate. Reaction R12217. No gene is listed for this step.
(7) From the product of step 4: Glutarate <=> Glutaryl-CoA. Reaction R13035. No gene is listed for this step.
(8) Glutaryl-CoA <=> Crotonoyl-CoA. Glutaryl-CoA + Electron-transferring flavoprotein <=> Crotonoyl-CoA + Reduced electron-transferring flavoprotein + CO2 (R02488, EC 1.3.8.6). Catalysed by glutaryl-CoA dehydrogenase: FND50_29715.
(9) Crotonoyl-CoA <=> (S)-3-Hydroxybutanoyl-CoA. Reaction R03026 (FND50_02705, FND50_14805, FND50_16985, FND50_26025, FND50_03255, FND50_21130), as in step 26 of reaction sequence 2.
(10) (S)-3-Hydroxybutanoyl-CoA <=> Acetoacetyl-CoA. Reaction R01975 (FND50_03255, FND50_21130, FND50_17130), as in step 27 of reaction sequence 2.
(11) Acetoacetyl-CoA <=> Acetyl-CoA. Reaction R00238 (FND50_01725, FND50_03250, FND50_06265, FND50_08735, FND50_08980, FND50_10780, FND50_11525, FND50_21135, FND50_24670, FND50_25585, FND50_26425, FND50_27540, FND50_30890, FND50_32630, FND50_32835, FND50_32845, FND50_35230, FND50_35610, FND50_02010, FND50_05130, FND50_05495, FND50_06240, FND50_08065, FND50_10045, FND50_11390, FND50_16495, FND50_20600, FND50_29665, FND50_32355, FND50_34410, FND50_34865), as in step 28 of reaction sequence 2.

Reaction sequence 75
(1) Chorismate <=> Anthranilate. Chorismate + Ammonia <=> Anthranilate + Pyruvate + H2O (R00985, EC 4.1.3.27). Catalysed by anthranilate synthase component I: FND50_23050. Alternatively: Chorismate + L-Glutamine <=> Anthranilate + Pyruvate + L-Glutamate (R00986, EC 4.1.3.27). Catalysed by anthranilate synthase component I: FND50_23050.
(2) Anthranilate <=> N-(5-Phospho-D-ribosyl)anthranilate. N-(5-Phospho-D-ribosyl)anthranilate + Diphosphate <=> Anthranilate + 5-Phospho-alpha-D-ribose 1-diphosphate (R01073, EC 2.4.2.18). Catalysed by anthranilate phosphoribosyltransferase: trpD (FND50_23615).
(3) N-(5-Phospho-D-ribosyl)anthranilate <=> 1-(2-Carboxyphenylamino)-1-deoxy-D-ribulose 5-phosphate (R03509, EC 5.3.1.24). Catalysed by phosphoribosylanthranilate isomerase: FND50_08440; phosphoribosyl isomerase A: priA.
(4) 1-(2-Carboxyphenylamino)-1-deoxy-D-ribulose 5-phosphate <=> Indoleglycerol phosphate. 1-(2-Carboxyphenylamino)-1-deoxy-D-ribulose 5-phosphate <=> Indoleglycerol phosphate + CO2 + H2O (R03508, EC 4.1.1.48). Catalysed by indole-3-glycerol phosphate synthase: trpC (FND50_23040).
(5) Indoleglycerol phosphate <=> L-Tryptophan. L-Serine + Indoleglycerol phosphate <=> L-Tryptophan + D-Glyceraldehyde 3-phosphate + H2O (R02722, EC 4.2.1.20). Catalysed by tryptophan synthase alpha chain: FND50_23030; tryptophan synthase beta chain: trpB (FND50_23035); tryptophan synthase beta chain: FND50_04835.

Reaction sequence 76
(1) L-Glutamine <=> Carbamoyl phosphate. Reaction R00575 (carB, carA), as in step 2 of reaction sequence 29.
(2) Carbamoyl phosphate <=> N-Carbamoyl-L-aspartate. Carbamoyl phosphate + L-Aspartate <=> Orthophosphate + N-Carbamoyl-L-aspartate (R01397, EC 2.1.3.2). Catalysed by aspartate carbamoyltransferase catalytic subunit: FND50_17840.
(3) N-Carbamoyl-L-aspartate <=> (S)-Dihydroorotate. (S)-Dihydroorotate + H2O <=> N-Carbamoyl-L-aspartate (R01993, EC 3.5.2.3). Catalysed by dihydroorotase: FND50_17845.
(4) (S)-Dihydroorotate <=> Orotate. (S)-Dihydroorotate + Quinone <=> Orotate + Hydroquinone (R01868, EC 1.3.5.2). Catalysed by dihydroorotate dehydrogenase: FND50_22415.
(5) Orotate + 5-Phospho-alpha-D-ribose 1-diphosphate <=> Orotidine 5'-phosphate. Orotidine 5'-phosphate + Diphosphate <=> Orotate + 5-Phospho-alpha-D-ribose 1-diphosphate (R01870, EC 2.4.2.10). Catalysed by orotate phosphoribosyltransferase: FND50_09910.
(6) Orotidine 5'-phosphate <=> UMP. Orotidine 5'-phosphate <=> UMP + CO2 (R00965, EC 4.1.1.23). Catalysed by orotidine-5'-phosphate decarboxylase: pyrF (FND50_17865).

Reaction sequence 77
(1) 5-Amino-6-(1-D-ribitylamino)uracil <=> 5-Amino-5-(4-hydroxybenzyl)-6-(D-ribitylimino)-5,6-dihydrouracil. 5-Amino-6-(1-D-ribitylamino)uracil + L-Tyrosine + S-Adenosyl-L-methionine <=> 5-Amino-5-(4-hydroxybenzyl)-6-(D-ribitylimino)-5,6-dihydrouracil + Iminoglycine + L-Methionine + 5'-Deoxyadenosine (R12161, EC 2.5.1.147). Catalysed by FO synthase: FND50_12040, cofH (FND50_33445).
(2) 5-Amino-5-(4-hydroxybenzyl)-6-(D-ribitylimino)-5,6-dihydrouracil <=> 7,8-Didemethyl-8-hydroxy-5-deazariboflavin. 5-Amino-5-(4-hydroxybenzyl)-6-(D-ribitylimino)-5,6-dihydrouracil + S-Adenosyl-L-methionine <=> 7,8-Didemethyl-8-hydroxy-5-deazariboflavin + Ammonia + L-Methionine + 5'-Deoxyadenosine (R12162, EC 4.3.1.32). Catalysed by FO synthase: FND50_12040, cofH.
(3) New starting compound: (2S)-2-Phospholactate <=> (2S)-Lactyl-2-diphospho-5'-guanosine. (2S)-2-Phospholactate + GTP <=> (2S)-Lactyl-2-diphospho-5'-guanosine + Diphosphate (R09397, EC 2.7.7.68). Catalysed by 2-phospho-L-lactate/phosphoenolpyruvate guanylyltransferase: cofC (FND50_15055), cofC (FND50_33435).
(4) (2S)-Lactyl-2-diphospho-5'-guanosine + 7,8-Didemethyl-8-hydroxy-5-deazariboflavin <=> Coenzyme F420-0. 7,8-Didemethyl-8-hydroxy-5-deazariboflavin + (2S)-Lactyl-2-diphospho-5'-guanosine <=> Coenzyme F420-0 + GMP (R09398, EC 2.7.8.28). Catalysed by LPPG:FO 2-phospho-L-lactate transferase: FND50_14105.
(5) Coenzyme F420-0 <=> Coenzyme F420-1. Coenzyme F420-0 + GTP + L-Glutamate <=> Coenzyme F420-1 + GDP + Orthophosphate (R09399, EC 6.3.2.31). Catalysed by dehydro coenzyme F420 reductase / coenzyme F420-0:L-glutamate ligase / coenzyme F420-1:gamma-L-glutamate ligase: FND50_14100.
(6) Coenzyme F420-1 <=> Coenzyme F420. Coenzyme F420-1 + GTP + L-Glutamate <=> Coenzyme F420 + GDP + Orthophosphate (R09400, EC 6.3.2.34). Catalysed by dehydro coenzyme F420 reductase / coenzyme F420-0:L-glutamate ligase / coenzyme F420-1:gamma-L-glutamate ligase: FND50_14100.

Reaction sequence 78 (genes listed for only part of it)
(1) p-Xylene <=> 4-Methylbenzyl alcohol. Reaction R05288. No gene is listed for this step.
(2) 4-Methylbenzyl alcohol <=> p-Tolualdehyde. 4-Methylbenzyl alcohol + NAD+ <=> p-Tolualdehyde + NADH + H+ (R05282, EC 1.1.1.90). Catalysed by aryl-alcohol dehydrogenase: FND50_05415, FND50_05815.
(3) p-Tolualdehyde <=> Toluate. p-Tolualdehyde + NADP+ + H2O <=> Toluate + NADPH + H+ (R05289, EC 1.2.1.28). Catalysed by benzaldehyde dehydrogenase (NAD): FND50_31610.
(4) New starting compound: o-Xylene <=> 2-Methylbenzyl alcohol. Reaction R05442. No gene is listed for this step.
(5) 2-Methylbenzyl alcohol <=> 2-Methylbenzaldehyde. 2-Methylbenzyl alcohol + NAD+ <=> 2-Methylbenzaldehyde + NADH + H+ (R05348, EC 1.1.1.90). Catalysed by aryl-alcohol dehydrogenase: FND50_05415, FND50_05815.
(6) 2-Methylbenzaldehyde <=> o-Toluate. 2-Methylbenzaldehyde + NADP+ + H2O <=> o-Toluate + NADPH + H+ (R05663, EC 1.2.1.28). Catalysed by benzaldehyde dehydrogenase (NAD): FND50_31610.
(7) New starting compound: m-Xylene <=> 3-Methylbenzyl alcohol. Reaction R05443. No gene is listed for this step.
(8) 3-Methylbenzyl alcohol <=> 3-Methylbenzaldehyde. 3-Methylbenzyl alcohol + NAD+ <=> 3-Methylbenzaldehyde + NADH + H+ (R05347, EC 1.1.1.90). Catalysed by aryl-alcohol dehydrogenase: FND50_05415, FND50_05815.
(9) 3-Methylbenzaldehyde <=> m-Methylbenzoate. 3-Methylbenzaldehyde + NADP+ + H2O <=> m-Methylbenzoate + NADPH + H+ (R05664, EC 1.2.1.28). Catalysed by benzaldehyde dehydrogenase (NAD): FND50_31610.

Reaction sequence 79 (genes listed for only part of it)
(1) L-Tryptophan <=> L-Formylkynurenine. L-Tryptophan + Oxygen <=> L-Formylkynurenine (R00678, EC 1.13.11.11). Catalysed by tryptophan 2,3-dioxygenase: FND50_27170.
(2) L-Formylkynurenine <=> L-Kynurenine. Reaction R01959. No gene is listed for this step.
(3) L-Kynurenine <=> 3-Hydroxy-L-kynurenine. Reaction R01960. No gene is listed for this step.
(4) 3-Hydroxy-L-kynurenine <=> 3-Hydroxyanthranilate. 3-Hydroxy-L-kynurenine + H2O <=> 3-Hydroxyanthranilate + L-Alanine (R02668, EC 3.7.1.3). Catalysed by kynureninase: kynU (FND50_27165).
(5) 3-Hydroxyanthranilate <=> 2-Amino-3-carboxymuconate semialdehyde. Reaction R02665. No gene is listed for this step.
(6) 2-Amino-3-carboxymuconate semialdehyde <=> Quinolinate. Quinolinate + H2O <=> 2-Amino-3-carboxymuconate semialdehyde (R04293). Non-enzymatic.
(7) Quinolinate <=> Nicotinate D-ribonucleotide. Reaction R03348 (FND50_23155), as in step 3 of reaction sequence 25.
(8) Nicotinate D-ribonucleotide <=> Deamino-NAD+. Reaction R03005 (FND50_24460), as in step 4 of reaction sequence 25.
(9) Deamino-NAD+ <=> NAD+. Reaction R00189 (nadE), as in step 5 of reaction sequence 25. Alternatively: Reaction R00257 (FND50_17355), as in step 5 of reaction sequence 25.

Reaction sequence 80 (genes listed for only part of it)
(1) Sulfur-carrier protein <=> Adenylyl-[sulfur-carrier protein]. Reaction R07459. No gene is listed for this step.
(2) Adenylyl-[sulfur-carrier protein] <=> Thiocarboxy-[sulfur-carrier protein]. Reaction R07461. No gene is listed for this step.
(3) New starting compound: Glycine <=> Iminoglycine. Glycine + Oxygen <=> Iminoglycine + Hydrogen peroxide (R07463, EC 1.4.3.19). Catalysed by glycine oxidase: thiO (FND50_29135).
(4) 1-Deoxy-D-xylulose 5-phosphate + Iminoglycine + Thiocarboxy-[sulfur-carrier protein] <=> 2-[(2R,5Z)-2-Carboxy-4-methylthiazol-5(2H)-ylidene]ethyl phosphate. 1-Deoxy-D-xylulose 5-phosphate + Iminoglycine + Thiocarboxy-[sulfur-carrier protein] <=> 2-[(2R,5Z)-2-Carboxy-4-methylthiazol-5(2H)-ylidene]ethyl phosphate + Sulfur-carrier protein + 2 H2O (R10247, EC 2.8.1.10). Catalysed by thiazole synthase: FND50_00325, FND50_29125.
(5) 2-[(2R,5Z)-2-Carboxy-4-methylthiazol-5(2H)-ylidene]ethyl phosphate <=> 2-(2-Carboxy-4-methylthiazol-5-yl)ethyl phosphate. Reaction R09977. No gene is listed for this step.
(6) New starting compound: Aminoimidazole ribotide <=> 4-Amino-2-methyl-5-(phosphooxymethyl)pyrimidine. Aminoimidazole ribotide + S-Adenosyl-L-methionine <=> 4-Amino-2-methyl-5-(phosphooxymethyl)pyrimidine + 5'-Deoxyadenosine + L-Methionine + Formate + CO (R03472, EC 4.1.99.17). Catalysed by phosphomethylpyrimidine synthase: thiC (FND50_29095).
(7) 4-Amino-2-methyl-5-(phosphooxymethyl)pyrimidine <=> 4-Amino-5-hydroxymethyl-2-methylpyrimidine diphosphate. ATP + 4-Amino-2-methyl-5-(phosphooxymethyl)pyrimidine <=> ADP + 4-Amino-5-hydroxymethyl-2-methylpyrimidine diphosphate (R04509, EC 2.7.4.7). Catalysed by hydroxymethylpyrimidine/phosphomethylpyrimidine kinase: thiD (FND50_29100).
(8) 4-Amino-5-hydroxymethyl-2-methylpyrimidine diphosphate + 2-(2-Carboxy-4-methylthiazol-5-yl)ethyl phosphate <=> Thiamin monophosphate. 4-Amino-5-hydroxymethyl-2-methylpyrimidine diphosphate + 2-(2-Carboxy-4-methylthiazol-5-yl)ethyl phosphate <=> Thiamin monophosphate + Diphosphate + CO2 (R10712, EC 2.5.1.3). Catalysed by thiamine-phosphate pyrophosphorylase: FND50_29140.
(9) Thiamin monophosphate <=> Thiamin diphosphate. ATP + Thiamin monophosphate <=> ADP + Thiamin diphosphate (R00617, EC 2.7.4.16). Catalysed by thiamine-monophosphate kinase: FND50_15085.

Reaction sequence 81 (genes listed for only part of it)
(1) Oxaloacetate + Propanoyl-CoA <=> 2-Methylcitrate. Reaction R00931. No gene is listed for this step.
(2) 2-Methylcitrate <=> 2-Methyl-trans-aconitate. Reaction R11263. No gene is listed for this step.
(3) 2-Methyl-trans-aconitate <=> (Z)-But-2-ene-1,2,3-tricarboxylate. Reaction R11264. No gene is listed for this step.
(4) (Z)-But-2-ene-1,2,3-tricarboxylate <=> (2S,3R)-3-Hydroxybutane-1,2,3-tricarboxylate. (2S,3R)-3-Hydroxybutane-1,2,3-tricarboxylate <=> (Z)-But-2-ene-1,2,3-tricarboxylate + H2O (R04425, EC 4.2.1.99). Catalysed by aconitate hydratase A / 2-methylisocitrate dehydratase: acnA, FND50_30195.
(5) (2S,3R)-3-Hydroxybutane-1,2,3-tricarboxylate <=> Succinate. (2S,3R)-3-Hydroxybutane-1,2,3-tricarboxylate <=> Pyruvate + Succinate (R00409, EC 4.1.3.30). Catalysed by isocitrate/methylisocitrate lyase: aceA.
(6) Succinate <=> Fumarate. Reaction R02164 (FND50_13760, FND50_23225, FND50_13755, FND50_23220, sdhC, FND50_13765), as in step 8 of reaction sequence 3.
(7) Fumarate <=> (S)-Malate. Reaction R01082 (FND50_11825, FND50_11640), as in step 9 of reaction sequence 3.
(8) (S)-Malate <=> Oxaloacetate. Reaction R00342 (FND50_13750), as in step 10 of reaction sequence 3. Alternatively: Reaction R00361 (mqo), as in step 10 of reaction sequence 3.

Reaction sequence 82 (genes listed for only part of it)
(1) D-Glucose 1-phosphate <=> ADP-glucose. Reaction R00948 (glgC), as in step 3 of reaction sequence 54.
(2) ADP-glucose <=> Amylose. Reaction R02421. No gene is listed for this step.
(3) Amylose <=> Starch. Reaction R02110 (glgB, FND50_14840), as in step 5 of reaction sequence 54.
(4) Starch <=> Maltodextrin. Starch + n H2O <=> (n+1) Maltodextrin (R11261, EC 3.2.1.68). Catalysed by isoamylase: glgX (FND50_14790), glgX (FND50_23260).
(5) Maltodextrin <=> 1-alpha-D-[(1->4)-alpha-D-Glucosyl](n-1)-alpha-D-glucopyranoside (R01824, EC 5.4.99.15). Catalysed by (1->4)-alpha-D-glucan 1-alpha-D-glucosylmutase: treY (FND50_23265).
(6) 1-alpha-D-[(1->4)-alpha-D-Glucosyl](n-1)-alpha-D-glucopyranoside <=> alpha,alpha-Trehalose. 1-alpha-D-[(1->4)-alpha-D-Glucosyl](n-1)-alpha-D-glucopyranoside + H2O <=> alpha,alpha-Trehalose + Maltodextrin (R11256, EC 3.2.1.141). Catalysed by maltooligosyltrehalose trehalohydrolase: treZ (FND50_23285).

Reaction sequence 83 (genes listed for only part of it)
(1) Betaine <=> N,N-Dimethylglycine. Reaction R13016. No gene is listed for this step.
(2) N,N-Dimethylglycine <=> Sarcosine. N,N-Dimethylglycine + Tetrahydrofolate + Oxygen <=> Sarcosine + 5,10-Methylenetetrahydrofolate + Hydrogen peroxide (R01564, EC 1.5.3.10). Catalysed by dimethylglycine oxidase: FND50_27225.
(3) Sarcosine <=> Glycine. Sarcosine + H2O + Oxygen <=> Glycine + Formaldehyde + Hydrogen peroxide (R00610, EC 1.5.3.1). Catalysed by sarcosine oxidase: solA (FND50_33965); sarcosine oxidase, subunit alpha: FND50_27270; sarcosine oxidase, subunit beta: FND50_27260; sarcosine oxidase, subunit delta: FND50_27265; sarcosine oxidase, subunit gamma: FND50_27275. Alternatively: Sarcosine + Tetrahydrofolate + Oxygen <=> Glycine + 5,10-Methylenetetrahydrofolate + Hydrogen peroxide (R12967, EC 1.5.3.24). Catalysed by sarcosine oxidase, subunit alpha: FND50_27270; sarcosine oxidase, subunit beta: FND50_27260; sarcosine oxidase, subunit delta: FND50_27265; sarcosine oxidase, subunit gamma: FND50_27275.
(4) Glycine <=> L-Serine. 5,10-Methylenetetrahydrofolate + Glycine + H2O <=> Tetrahydrofolate + L-Serine (R00945, EC 2.1.2.1). Catalysed by glycine hydroxymethyltransferase: FND50_11615, FND50_27255, FND50_32165.
(5) L-Serine <=> Pyruvate. L-Serine <=> Pyruvate + Ammonia (R00220, EC 4.3.1.17, 4.3.1.19). Catalysed by L-serine dehydratase: FND50_01965, FND50_27295, FND50_32170; threonine dehydratase: FND50_11550, ilvA (FND50_23300), FND50_27890.

Reaction sequence 84 (genes listed for only part of it)
(1) D-Glucuronate <=> D-Fructuronate. Reaction R01482. No gene is listed for this step.
(2) D-Fructuronate <=> D-Mannonate. D-Mannonate + NAD+ <=> D-Fructuronate + NADH + H+ (R02454, EC 1.1.1.57). Catalysed by fructuronate reductase: FND50_31555.
(3) D-Mannonate <=> 2-Dehydro-3-deoxy-D-gluconate. D-Mannonate <=> 2-Dehydro-3-deoxy-D-gluconate + H2O (R05606, EC 4.2.1.8). Catalysed by mannonate dehydratase: FND50_31560.
(4) 2-Dehydro-3-deoxy-D-gluconate <=> 2-Dehydro-3-deoxy-6-phospho-D-gluconate. ATP + 2-Dehydro-3-deoxy-D-gluconate <=> ADP + 2-Dehydro-3-deoxy-6-phospho-D-gluconate (R01541, EC 2.7.1.45). Catalysed by 2-dehydro-3-deoxygluconokinase: FND50_30625, FND50_31540.
(5) 2-Dehydro-3-deoxy-6-phospho-D-gluconate <=> Pyruvate + D-Glyceraldehyde 3-phosphate. Reaction R05605 (eda, FND50_30640, FND50_31545), as in step 4 of reaction sequence 46.

Reaction sequence 85 (genes listed for only part of it)
(1) L-Tryptophan <=> L-Formylkynurenine. Reaction R00678 (FND50_27170), as in step 1 of reaction sequence 79.
(2) L-Formylkynurenine <=> L-Kynurenine. Reaction R01959. No gene is listed for this step.
(3) L-Kynurenine <=> 3-Hydroxy-L-kynurenine. Reaction R01960. No gene is listed for this step.
(4) 3-Hydroxy-L-kynurenine <=> 3-Hydroxyanthranilate. Reaction R02668 (kynU), as in step 4 of reaction sequence 79.
(5) 3-Hydroxyanthranilate <=> 2-Amino-3-carboxymuconate semialdehyde. Reaction R02665. No gene is listed for this step.
(6) 2-Amino-3-carboxymuconate semialdehyde <=> 2-Aminomuconate semialdehyde. 2-Amino-3-carboxymuconate semialdehyde <=> 2-Aminomuconate semialdehyde + CO2 (R04323, EC 4.1.1.45). Catalysed by aminocarboxymuconate-semialdehyde decarboxylase: FND50_05700.
(7) 2-Aminomuconate semialdehyde <=> 2-Aminomuconate. 2-Aminomuconate semialdehyde + NAD+ + H2O <=> 2-Aminomuconate + H+ + NADH (R03889, EC 1.2.1.32). Catalysed by aminomuconate-semialdehyde/2-hydroxymuconate-6-semialdehyde dehydrogenase: FND50_01600.

Reaction sequence 86 (genes listed for only part of it)
(1) L-Tyrosine <=> 3-(4-Hydroxyphenyl)pyruvate. L-Tyrosine + 2-Oxoglutarate <=> 3-(4-Hydroxyphenyl)pyruvate + L-Glutamate (R00734, EC 2.6.1.9). Catalysed by histidinol-phosphate aminotransferase: hisC, FND50_23125, FND50_23895, FND50_24265.
(2) 3-(4-Hydroxyphenyl)pyruvate <=> Homogentisate. 3-(4-Hydroxyphenyl)pyruvate + Oxygen <=> Homogentisate + CO2 (R02521, EC 1.13.11.27). Catalysed by 4-hydroxyphenylpyruvate dioxygenase: hppD (FND50_28425), hppD (FND50_32905).
(3) Homogentisate <=> 4-Maleylacetoacetate. Homogentisate + Oxygen <=> 4-Maleylacetoacetate (R02519, EC 1.13.11.5). Catalysed by homogentisate 1,2-dioxygenase: FND50_29750.
(4) 4-Maleylacetoacetate <=> 4-Fumarylacetoacetate. Reaction R03181. No gene is listed for this step.
(5) 4-Fumarylacetoacetate <=> Acetoacetate + Fumarate. Acetoacetate + Fumarate <=> 4-Fumarylacetoacetate + H2O (R01364, EC 3.7.1.2). Catalysed by fumarylacetoacetase: fahA (FND50_29740).

Reaction sequence 87 (genes listed for only part of it)
(1) GTP <=> (8S)-3',8-Cyclo-7,8-dihydroguanosine 5'-triphosphate. GTP + S-Adenosyl-L-methionine + Reduced acceptor <=> (8S)-3',8-Cyclo-7,8-dihydroguanosine 5'-triphosphate + 5'-Deoxyadenosine + L-Methionine + Acceptor (R09394, EC 4.1.99.22). Catalysed by GTP 3',8-cyclase: moaA (FND50_14685).
(2) (8S)-3',8-Cyclo-7,8-dihydroguanosine 5'-triphosphate <=> Precursor Z. (8S)-3',8-Cyclo-7,8-dihydroguanosine 5'-triphosphate + H2O <=> Precursor Z + Diphosphate (R11372, EC 4.6.1.17). Catalysed by cyclic pyranopterin monophosphate synthase: FND50_14675.
(3) Precursor Z <=> Molybdopterin. Precursor Z + 2 Thiocarboxy-[sulfur-carrier protein] <=> Molybdopterin + 2 Sulfur-carrier protein (R09395, EC 2.8.1.12). Catalysed by molybdopterin synthase catalytic subunit: FND50_14670.
(4) Molybdopterin <=> Adenylated molybdopterin. Reaction R09726. No gene is listed for this step.

This pathway is Metabolic pathways - Rhodococcus sp. WB9.
KEGG pathway rhwb01100
